A KEGG organism pathway
Organism: Escherichia coli O127:H6 E2348/69 (EPEC) (Prokaryotes > Bacteria > Enterobacteria > Escherichia)
Genes are placed on KEGG's reference pathway by orthology. The organism may not use every step.

## Reaction sequence 1
1. L-Glutamate => L-Glutamyl-tRNA(Glu). tRNA(Glu) + L-Glutamate + ATP <=> L-Glutamyl-tRNA(Glu) + Diphosphate + AMP (R05578, EC 6.1.1.17). Catalysed by glutamyl-tRNA synthetase: gltX (E2348C_2589).
2. L-Glutamyl-tRNA(Glu) => (S)-4-Amino-5-oxopentanoate. L-Glutamyl-tRNA(Glu) + NADPH + H+ <=> (S)-4-Amino-5-oxopentanoate + tRNA(Glu) + NADP+ (R04109, EC 1.2.1.70). Catalysed by glutamyl-tRNA reductase: hemA (E2348C_1333).
3. (S)-4-Amino-5-oxopentanoate => 5-Aminolevulinate. 5-Aminolevulinate <=> (S)-4-Amino-5-oxopentanoate (R02272, EC 5.4.3.8). Catalysed by glutamate-1-semialdehyde 2,1-aminomutase: hemL (E2348C_0161).
4. 5-Aminolevulinate => Porphobilinogen. 2 5-Aminolevulinate <=> Porphobilinogen + 2 H2O (R00036, EC 4.2.1.24). Catalysed by porphobilinogen synthase: hemB (E2348C_0309).
5. Porphobilinogen => Hydroxymethylbilane. 4 Porphobilinogen + H2O <=> Hydroxymethylbilane + 4 Ammonia (R00084, EC 2.5.1.61). Catalysed by hydroxymethylbilane synthase: hemC (E2348C_4103).
6. Hydroxymethylbilane => Uroporphyrinogen III. Hydroxymethylbilane <=> Uroporphyrinogen III + H2O (R03165, EC 4.2.1.75). Catalysed by uroporphyrinogen-III synthase: hemD (E2348C_4102).
7. Uroporphyrinogen III => Coproporphyrinogen III. Uroporphyrinogen III <=> Coproporphyrinogen III + 4 CO2 (R03197, EC 4.1.1.37). Catalysed by uroporphyrinogen decarboxylase: hemE (E2348C_4304).
8. Coproporphyrinogen III => Protoporphyrinogen IX. Coproporphyrinogen III + Oxygen <=> Protoporphyrinogen IX + 2 CO2 + 2 H2O (R03220, EC 1.3.3.3). Catalysed by coproporphyrinogen III oxidase: hemF (E2348C_2620). Alternatively: Coproporphyrinogen III + 2 S-Adenosyl-L-methionine <=> Protoporphyrinogen IX + 2 CO2 + 2 L-Methionine + 2 5'-Deoxyadenosine (R06895, EC 1.3.98.3). Catalysed by oxygen-independent coproporphyrinogen III oxidase: hemN (E2348C_4173).
9. Protoporphyrinogen IX => Protoporphyrin. Protoporphyrinogen IX + 3 Quinone <=> Protoporphyrin + 3 Hydroquinone (R09489, EC 1.3.5.3). Catalysed by menaquinone-dependent protoporphyrinogen oxidase: hemG (E2348C_4162).
10. Protoporphyrin => Heme. Protoporphyrin + Fe2+ <=> Heme + 2 H+ (R00310, EC 4.98.1.1). Catalysed by protoporphyrin/coproporphyrin ferrochelatase: hemH (E2348C_0410).

## Reaction sequence 2
1. L-Glutamyl-tRNA(Glu) => (S)-4-Amino-5-oxopentanoate. Reaction R04109 (hemA), as in step 2 of reaction sequence 1.
2. (S)-4-Amino-5-oxopentanoate => 5-Aminolevulinate. Reaction R02272 (hemL), as in step 3 of reaction sequence 1.
3. 5-Aminolevulinate => Porphobilinogen. Reaction R00036 (hemB), as in step 4 of reaction sequence 1.
4. Porphobilinogen => Hydroxymethylbilane. Reaction R00084 (hemC), as in step 5 of reaction sequence 1.
5. Hydroxymethylbilane => Uroporphyrinogen III. Reaction R03165 (hemD), as in step 6 of reaction sequence 1.
6. Uroporphyrinogen III => Precorrin 2. 2 S-Adenosyl-L-methionine + Uroporphyrinogen III <=> 2 S-Adenosyl-L-homocysteine + Precorrin 2 (R03194, EC 2.1.1.107). Catalysed by uroporphyrin-III C-methyltransferase / precorrin-2 dehydrogenase / sirohydrochlorin ferrochelatase: cysG (E2348C_3618); uroporphyrin-III C-methyltransferase: hemX (E2348C_4101).
7. Precorrin 2 => Sirohydrochlorin. Precorrin 2 + NAD+ <=> Sirohydrochlorin + NADH + H+ (R03947, EC 1.3.1.76). Catalysed by uroporphyrin-III C-methyltransferase / precorrin-2 dehydrogenase / sirohydrochlorin ferrochelatase: cysG.
8. Sirohydrochlorin => Siroheme. Siroheme + 2 H+ <=> Fe2+ + Sirohydrochlorin (R02864, EC 4.99.1.4). Catalysed by uroporphyrin-III C-methyltransferase / precorrin-2 dehydrogenase / sirohydrochlorin ferrochelatase: cysG.

## Reaction sequence 3 (genes listed for only part of it)
1. Cob(II)yrinate a,c diamide => Adenosyl cobyrinate a,c diamide. 2 ATP + 2 Cob(II)yrinate a,c diamide + [Reduced NADPH---hemoprotein reductase] <=> 2 Triphosphate + 2 Adenosyl cobyrinate a,c diamide + [Oxidized NADPH---hemoprotein reductase] (R12184, EC 2.5.1.17). Catalysed by cob(I)alamin adenosyltransferase: btuR (E2348C_1460).
2. Adenosyl cobyrinate a,c diamide => Adenosyl cobyrinate hexaamide. Reaction R05225. No gene is listed for this step.
3. Adenosyl cobyrinate hexaamide => Adenosyl cobinamide. Reaction R07302. No gene is listed for this step.
4. Adenosyl cobinamide => Adenosyl cobinamide phosphate. Adenosyl cobinamide + ATP <=> Adenosyl cobinamide phosphate + ADP (R05221, EC 2.7.1.156). Catalysed by adenosylcobinamide kinase / adenosylcobinamide-phosphate guanylyltransferase: cobU (E2348C_2126). Alternatively: Adenosyl cobinamide + GTP <=> Adenosyl cobinamide phosphate + GDP (R06558, EC 2.7.1.156). Catalysed by adenosylcobinamide kinase / adenosylcobinamide-phosphate guanylyltransferase: cobU.
5. Adenosyl cobinamide phosphate => Adenosine-GDP-cobinamide. Adenosyl cobinamide phosphate + GTP <=> Adenosine-GDP-cobinamide + Diphosphate (R05222, EC 2.7.7.62). Catalysed by adenosylcobinamide kinase / adenosylcobinamide-phosphate guanylyltransferase: cobU.
6. New starting compound: Dimethylbenzimidazole => N1-(5-Phospho-alpha-D-ribosyl)-5,6-dimethylbenzimidazole. Nicotinate D-ribonucleotide + Dimethylbenzimidazole <=> Nicotinate + N1-(5-Phospho-alpha-D-ribosyl)-5,6-dimethylbenzimidazole + H+ (R04148, EC 2.4.2.21). Catalysed by nicotinate-nucleotide--dimethylbenzimidazole phosphoribosyltransferase: cobT (E2348C_2124).
7. N1-(5-Phospho-alpha-D-ribosyl)-5,6-dimethylbenzimidazole => alpha-Ribazole. N1-(5-Phospho-alpha-D-ribosyl)-5,6-dimethylbenzimidazole + H2O <=> alpha-Ribazole + Orthophosphate (R04594, EC 3.1.3.73). Catalysed by alpha-ribazole phosphatase: cobC (E2348C_0538).
8. Adenosine-GDP-cobinamide + alpha-Ribazole => Cobamide coenzyme. Cobamide coenzyme + GMP <=> Adenosine-GDP-cobinamide + alpha-Ribazole (R05223, EC 2.7.8.26). Catalysed by adenosylcobinamide-GDP ribazoletransferase: cobS (E2348C_2125).

## Further reactions
* Coproporphyrin III => Fe-coproporphyrin III. Fe-coproporphyrin III + 2 H+ <=> Coproporphyrin III + Fe2+ (R11329, EC 4.99.1.9). Catalysed by protoporphyrin/coproporphyrin ferrochelatase: hemH.
* Cob(I)yrinate a,c diamide => Adenosyl cobyrinate a,c diamide. Cob(I)yrinate a,c diamide + ATP <=> Adenosyl cobyrinate a,c diamide + Triphosphate (R05220, EC 2.5.1.17). Catalysed by cob(I)alamin adenosyltransferase: btuR.
* Uroporphyrinogen I => Coproporphyrinogen I. Uroporphyrinogen I <=> Coproporphyrinogen I + 4 CO2 (R04972, EC 4.1.1.37). Catalysed by uroporphyrinogen decarboxylase: hemE.
* Fe2+ => Fe3+. Oxygen + 4 Fe2+ + 4 H+ <=> 4 Fe3+ + 2 H2O (R00078, EC 1.16.3.1). Catalysed by bacterioferritin: bfr (E2348C_3586).
* Bilirubin beta-diglucuronide => D-Urobilinogen. Bilirubin beta-diglucuronide + 2 H2O + 3 Reduced acceptor <=> D-Urobilinogen + 2 D-Glucuronate + 3 Acceptor (R04979, EC 3.2.1.31). Catalysed by beta-glucuronidase: uidA (E2348C_1702).
* Heme => Heme O. Heme + H2O + trans,trans-Farnesyl diphosphate <=> Heme O + Diphosphate (R07411, EC 2.5.1.141). Catalysed by heme o synthase: cyoE (E2348C_0363).
* Cob(I)alamin => Cobamide coenzyme. ATP + Cob(I)alamin <=> Triphosphate + Cobamide coenzyme (R01492, EC 2.5.1.154, 2.5.1.17). Catalysed by ethanolamine utilization cobalamin adenosyltransferase: eutT (E2348C_2693); cob(I)alamin adenosyltransferase: btuR.
* Cobinamide => Adenosyl cobinamide. ATP + Cobinamide <=> Triphosphate + Adenosyl cobinamide (R07268, EC 2.5.1.17). Catalysed by cob(I)alamin adenosyltransferase: btuR.

This pathway is Porphyrin metabolism - Escherichia coli O127:H6 E2348/69 (EPEC).
KEGG pathway ecg00860
Class: Metabolism > Metabolism of cofactors and vitamins

## Modules complete in this genome
* Heme biosynthesis, plants and bacteria, glutamate => heme (M00121)
* Siroheme biosynthesis, glutamyl-tRNA => siroheme (M00846)
